N-glycan degradation in Streptococcus mutans N29
Subsystem of AGORA2 Streptococcus mutans N29, a genome-scale metabolic model of Streptococcus mutans N29, version 2.01. It holds 5 reactions and 3 genes.

1. CMP-N-acetylneuraminate:alpha-N-acetylneuraminyl-2,3-beta-D-galactoside alpha-2,8-N-acetylneuraminyltransferase (ANANBGANANT)
   CMP-N-acetyl-beta-neuraminate(2-) + alpha-N-acetylneuraminosyl-(2->3)-beta-D-galactosyl-(1->4)-beta-D-glucosylceramide(1-) <-> CMP + GD3 + H+  (cytosol)
   Genes: SMU56_RS05615

2. CMP-N-acetylneuraminate:alpha-N-acetylneuraminyl-2,3-beta-D-galactoside alpha-2,8-N-acetylneuraminyltransferase (ANANGAANT)
   alpha-N-Acetylneuraminyl-2,3-beta-D-galactosyl-R + CMP-N-acetyl-beta-neuraminate(2-) <-> alpha-N-Acetylneuraminyl-2,8-alpha-N-acetylneuraminyl-2,3-beta-D- galactosyl-R + CMP + H+  (cytosol)
   Genes: SMU56_RS05615

3. Acylneuraminyl hydrolase (ANH)
   N-acetylneuraminate + GT1b <-> GQ1 + H2O  (cytosol)
   Genes: SMU56_RS07730

4. Acylneuraminyl hydrolase (ANMNLH)
   N-acetylneuraminate + D-galactosyl-N-acylsphingosine + H+ <-> N-Acetylneuraminyl-Galactosylceramide + H2O  (cytosol)
   Genes: SMU56_RS07730

5. D-Fuconate hydro-lyase (DFHL)
   D-Fuconate <-> 2-Dehydro-3-deoxy-D-fuconate + H2O  (cytosol)
   Genes: WP_002281575.1